Limosilactobacillus_mucosae_MAG_02_testmultiplegenomes (TheMEMOLab/SalmonMicrobialGenomeAtlas_SMGA): Lysine metabolism
Organism: Limosilactobacillus mucosae
8 reactions and 6 genes.

1. Acetyl-L,L-diaminopimelate aminotransferase (ACEDIPIT)
   2-Oxoglutarate + N6-Acetyl-LL-2,6-diaminoheptanedioate ⇌ N Acetyl L 2 amino 6 oxopimelate + L-glutamate  (cytosol)

2. N-acetyl-L,L-diaminopimelate deacetylase irreversible (DAPDAi)
   H2O + N6-Acetyl-LL-2,6-diaminoheptanedioate → LL-2,6-Diaminoheptanedioate + Acetate  (cytosol)
   Genes: Limosilactobacillus_mucosae_MAG_02__testmultiplegenomes.RAST.CDS.1685

3. diaminopimelate epimerase (DAPE), EC 5.1.1.7
   LL-2,6-Diaminoheptanedioate ⇌ meso-2,6-Diaminoheptanedioate  (cytosol)
   Genes: Limosilactobacillus_mucosae_MAG_02__testmultiplegenomes.RAST.CDS.36 or Limosilactobacillus_mucosae_MAG_02__testmultiplegenomes.RAST.CDS.1689

4. diaminopimelate decarboxylase (DAPDC), EC 4.1.1.20
   meso-2,6-Diaminoheptanedioate + H+ → CO2 + L-lysine  (cytosol)
   Genes: Limosilactobacillus_mucosae_MAG_02__testmultiplegenomes.RAST.CDS.1687

5. dihydrodipicolinate synthase (DHDPS)
   L-Aspartate 4-semialdehyde + Pyruvate → 2,3-Dihydrodipicolinate + 2 H2O + H+  (cytosol)
   Genes: Limosilactobacillus_mucosae_MAG_02__testmultiplegenomes.RAST.CDS.1684

6. dihydrodipicolinate reductase (NADPH) (DHDPRy), EC 1.3.1.26
   2,3-Dihydrodipicolinate + H+ + NADPH → NADP+ + 2,3,4,5-Tetrahydrodipicolinate  (cytosol)
   Genes: Limosilactobacillus_mucosae_MAG_02__testmultiplegenomes.RAST.CDS.1683

7. 2,3,4,5-Tetrahydrodipicolinate:NAD+ oxidoreductase (THDPOR)
   NAD+ + 2,3,4,5-Tetrahydrodipicolinate ⇌ 2,3-Dihydrodipicolinate + H+ + NADH  (cytosol)
   Genes: Limosilactobacillus_mucosae_MAG_02__testmultiplegenomes.RAST.CDS.1683

8. L-2-Amino-6-oxopimelate conversion to 2,3,4,5-Tetrahydrodipicolinate (spontaneous) (L2A6ODs)
   L-2-Amino-6-oxopimelate → H2O + H+ + 2,3,4,5-Tetrahydrodipicolinate  (cytosol)

Genes: Limosilactobacillus_mucosae_MAG_02__testmultiplegenomes.RAST.CDS.1685, Limosilactobacillus_mucosae_MAG_02__testmultiplegenomes.RAST.CDS.1687, Limosilactobacillus_mucosae_MAG_02__testmultiplegenomes.RAST.CDS.36, Limosilactobacillus_mucosae_MAG_02__testmultiplegenomes.RAST.CDS.1689, Limosilactobacillus_mucosae_MAG_02__testmultiplegenomes.RAST.CDS.1683, Limosilactobacillus_mucosae_MAG_02__testmultiplegenomes.RAST.CDS.1684